AGORA2 Streptococcus gallolyticus UCN34: Pentose and glucuronate interconversions
Organism: Streptococcus gallolyticus UCN34
14 reactions and 18 genes.

1. arabinose-5-phosphate isomerase, EC 5.3.1.13
   D-ribulose 5-phosphate(2-) <-> D-Arabinose 5-phosphate  (cytosol)
   Genes: GALLO_RS10850

2. D-Arabinonate hydro-lyase
   D-Arabinonate <-> 2-Dehydro-3-deoxy-D-xylonate + H2O  (cytosol)
   Genes: FOC63_RS00845 [WP_009854659.1]

3. L-arabinitol:NADP oxidoreductase, EC 1.1.1.21
   L-arabinitol + NADP+ <-> L-arabinose + H+ + NADPH  (cytosol)
   Genes: GALLO_RS08965 or GALLO_RS06855

4. L-arabinose isomerase, EC 5.3.1.4
   L-arabinose <-> L-Ribulose  (cytosol)
   Genes: manA [WP_009853295.1] or GALLO_RS00965

5. D ribose aldose ketose isomerase
   D-ribose <-> D-ribulose  (cytosol)
   Genes: GALLO_RS03245

6. GDP-L-galactose phosphorylase
   phosphate + GDP-L-galactose <-> D-galactopyranose 1-phosphate + GDP + H+  (cytosol)
   Genes: WP_012962081.1

7. D-Galactono-1,4-lactone hydroxyacylhydrolase
   gamma-D-Galactonolactone + H2O <-> D-Galactonate + H+  (cytosol)
   Genes: pth [WP_009855228.1]

8. ATP:D-galacturonate 1-phosphotransferase
   ATP + D-Galacturonate <-> ADP + D-Galacturonate 1-phosphate  (cytosol)
   Genes: udk [WP_003064019.1]

9. glucuronate isomerase (D-glucuronate), EC 5.3.1.12
   D-glucuronate <-> D-Fructuronate  (cytosol)
   Genes: WP_012962190.1

10. glucuronate isomerase (D-galacturonate), EC 5.3.1.12
   D-Galacturonate <-> D-Tagaturonate  (cytosol)
   Genes: WP_012962190.1

11. L-ribulose-5-phosphate 3-epimerase, EC 5.1.3.22, 5.-.-.-
   L-Ribulose 5-phosphate <-> L-Xylulose 5-phosphate  (cytosol)
   Genes: 637909.5.1994_38.peg

12. L-ribulose-phosphate 4-epimerase, EC 5.1.3.4
   L-Ribulose 5-phosphate <-> D-xylulose 5-phosphate(2-)  (cytosol)
   Genes: GALLO_RS10875 or WP_012962594.1

13. UDP galactose:undecaprenyl-phosphate galactose phosphotransferase
   Undecaprenyl phosphate + UDP-D-galactose(2-) <-> alpha-D-Galactosyl-diphosphoundecaprenol + UMP  (cytosol)
   Genes: GALLO_RS05025

14. xylose isomerase, EC 5.3.1.5
   aldehydo-D-xylose <-> D-xylulose  (cytosol)
   Genes: FOC63_RS09755 [WP_009854197.1] or (FOC63_RS03175 [WP_009855085.1] or GALLO_RS10755)

Genes: GALLO_RS10850, FOC63_RS00845, GALLO_RS08965, GALLO_RS06855, manA, GALLO_RS00965, GALLO_RS03245, WP_012962081.1, pth, udk, WP_012962190.1, 637909.5.1994_38.peg, GALLO_RS10875, WP_012962594.1, GALLO_RS05025, FOC63_RS09755, FOC63_RS03175, GALLO_RS10755